Vitamin B2 metabolism in Gemella haemolysans ATCC 10379
Subsystem of AGORA2 Gemella haemolysans ATCC 10379, a genome-scale metabolic model of Gemella haemolysans ATCC 10379, version 2.01. It holds 13 reactions and 12 genes.
Reactions are grouped by the subsystem they have in other AGORA2 strains.

reaction | equation | compartment | EC | gene rule | PMID
DB4PS: 3,4-Dihydroxy-2-butanone-4-phosphate synthase | D-ribulose 5-phosphate(2-) -> 3,4-dihydroxy-2-butanone 4-phosphate + Formate + H+ | cytoplasm | 4.1.99.12 | 546270.5.peg.41 | -
RBFSa: riboflavin synthase | 4-(1-D-Ribitylamino)-5-aminouracil + 3,4-dihydroxy-2-butanone 4-phosphate -> 6,7-Dimethyl-8-(1-D-ribityl)lumazine + 2 H2O + phosphate | cytoplasm | 2.5.1.9 | 546270.5.peg.42 | -
RBFSb: riboflavin synthase | 2 6,7-Dimethyl-8-(1-D-ribityl)lumazine -> 4-(1-D-Ribitylamino)-5-aminouracil + Riboflavin | cytoplasm | 2.5.1.9 | 546270.5.peg.40 | -
RBFK: Riboflavin Kinase | ATP + Riboflavin -> ADP + FMN + H+ | cytoplasm | 2.7.1.26 | 546270.5.peg.1309 | -
FMNAT: FMN Adenylyltransferase | ATP + FMN + H+ -> FAD + Diphosphate | cytoplasm | 2.7.7.2 | 546270.5.peg.1309 | -
FERO: Ferroxidase | 4 Fe2+ + 4 H+ + O2 -> 4 Fe3+ + 2 H2O | cytoplasm | 1.16.3.1 | g.2189.peg.1589 | -
GTPCII: GTP cyclohydrolase II | GTP + 3 H2O -> 2,5-Diamino-6-hydroxy-4-(5-phosphoribosylamino)-pyrimidine + Formate + 2 H+ + Diphosphate | cytoplasm | 3.5.4.25 | g.2189.peg.1369 | -
DHPPDA: diaminohydroxyphosphoribosylaminopyrimidine deaminase | 2,5-Diamino-6-hydroxy-4-(5-phosphoribosylamino)-pyrimidine + H2O + H+ -> 5-Amino-6-(5-phosphoribosylamino)uracil + Ammonium | cytoplasm | 3.5.4.26 | (g.2189.peg.1135 and g.2189.peg.1135) or g.2189.peg.180 | -
APRAUR: 5-amino-6-(5-phosphoribosylamino)uracil reductase | 5-Amino-6-(5-phosphoribosylamino)uracil + H+ + NADPH -> 5-Amino-6-(5-phosphoribitylamino)uracil + NADP+ | cytoplasm | 1.1.1.193 | 546270.5.peg.39 | -
GTPCII2: GTP cyclohydrolase II (25drapp) | GTP + 3 H2O -> 2,5-Diamino-6-(ribosylamino)-4-(3H)-pyrimidinone 5-phosphate + Formate + 2 H+ + Diphosphate | cytoplasm | 3.5.4.25 | 546270.5.peg.41 | -
DHPPDA2: diaminohydroxyphosphoribosylaminopryrimidine deaminase (25drapp) | 2,5-Diamino-6-(ribosylamino)-4-(3H)-pyrimidinone 5-phosphate + H2O + H+ -> 5-Amino-6-(5-phosphoribosylamino)uracil + Ammonium | cytoplasm | 3.5.4.26 | 546270.5.peg.39 | -
GTPDPK: GTP diphosphokinase | ATP + GTP -> AMP + Guanosine 3-diphosphate 5-triphosphate + H+ | cytoplasm | 2.7.6.5 | g.2189.peg.625 or g.2189.peg.1004 | -
NTD5_a: 5-Nucleotidase (dTMP) | H2O + NMN -> phosphate + N-Ribosylnicotinamide | cytoplasm | 3.1.3.35, 3.1.3.5, 3.1.3.89 | g.2189.peg.1563 | -